AGORA2 Staphylococcus aureus M0831: Unassigned
Organism: Staphylococcus aureus M0831
5 reactions and 4 genes.

reaction | equation | compartment | EC | gene rule | PMID
Propanoate:CoA ligase (AMP-forming) irreversible | ATP + H+ + Propionate → Propinol adenylate + Diphosphate | cytosol | - | B464_RS10240 | -
Propinol Adenylate:Coa Ligase (AMP-Forming) Ec:6.2.1.17 Ec:6.2.1.1 | Propinol adenylate + CoA ⇌ AMP + H+ + Propanoyl-CoA | cytosol | 6.2.1.17 | B464_RS10240 | -
ATP:(R)-Glycerate 3-Phosphotransferase Ec:2.7.1.31 | ATP + D-glycerate → 3-Phospho-D-glycerate + ADP + H+ | cytosol | 2.7.1.31 | B464_RS04615 or B464_RS14245 | -
Isocitrate:NADP+ Oxidoreductase (Decarboxylating) Ec:1.1.1.42 | Isocitrate + NADP+ ⇌ oxalatosuccinate(3-) + H+ + NADPH | cytosol | 1.1.1.42 | B464_RS10025 | -
Oxalosuccinate:NADP+ Oxidoreductase (Decarboxylating) Ec:1.1.1.42 | oxalatosuccinate(3-) + H+ → 2-Oxoglutarate + CO2 | cytosol | 1.1.1.42 | B464_RS10025 | -